N-glycan degradation in Streptococcus parasanguinis ATCC 15912
Subsystem of AGORA2 Streptococcus parasanguinis ATCC 15912, a genome-scale metabolic model of Streptococcus parasanguinis ATCC 15912, version 2.01. It holds 5 reactions and 5 genes.

- CMP-N-acetyl-beta-neuraminate(2-) + alpha-N-acetylneuraminosyl-(2->3)-beta-D-galactosyl-(1->4)-beta-D-glucosylceramide(1-) <-> CMP + GD3 + H+ in the cytosol. CMP-N-acetylneuraminate:alpha-N-acetylneuraminyl-2,3-beta-D-galactoside alpha-2,8-N-acetylneuraminyltransferase, encoded by HMPREF0833_RS00475.
- alpha-N-Acetylneuraminyl-2,3-beta-D-galactosyl-R + CMP-N-acetyl-beta-neuraminate(2-) <-> alpha-N-Acetylneuraminyl-2,8-alpha-N-acetylneuraminyl-2,3-beta-D- galactosyl-R + CMP + H+ in the cytosol. CMP-N-acetylneuraminate:alpha-N-acetylneuraminyl-2,3-beta-D-galactoside alpha-2,8-N-acetylneuraminyltransferase, encoded by HMPREF0833_RS00475.
- N-acetylneuraminate + GT1b <-> GQ1 + H2O in the cytosol. Acylneuraminyl hydrolase, encoded by HMPREF0833_RS08680.
- N-acetylneuraminate + D-galactosyl-N-acylsphingosine + H+ <-> N-Acetylneuraminyl-Galactosylceramide + H2O in the cytosol. Acylneuraminyl hydrolase, encoded by HMPREF0833_RS08680.
- ganglioside GM1 + H2O <-> N-Acetyl-D-galactosaminyl-1,4-beta-N-acetylneuraminyl-2,3-alpha-D- galactosyl-1,4-beta-D-glucosylceramide + D-Galactose in the cytosol. D-Galactosyl-N-acetyl-D-galactosaminyl-(N-acetylneuraminyl)-D- galactosyl-D-glucosylceramide galactohydrolase, encoded by HMPREF0833_RS06670 or HMPREF0833_RS07550 or HMPREF0833_RS07550 [WP_013904400.1] or HMPREF0833_RS06670 [WP_013904286.1] or HMPREF0833_RS02765 [WP_013903607.1].